1965603.0 (lanl/friendlyNets): Reactions with no subsystem (part 2 of 2)
Organism: Blautia sp. An249
241 reactions and 196 genes.

118. 10-methyl-3-oxo-undecanoyl-ACP:NADP+ oxidoreductase (rxn05422_c0), EC 1.1.1.0
   10-methyl-3-oxo-undecanoyl-ACP + NADPH + H+ ⇌ 10-methyl-3-hydroxy-undecanoyl-ACP + NADP  (cytosol)
   Genes: WP_087220915.1

119. 5-methyl-3-oxo-hexanoyl-ACP:NADP+ oxidoreductase (rxn05385_c0), EC 1.1.1.0
   5-methyl-3-oxo-hexanoyl-ACP + NADPH + H+ ⇌ 5-methyl-3-hydroxy-hexanoyl-ACP + NADP  (cytosol)
   Genes: WP_087220915.1

120. Undecaprenyl-diphospho-N-acetylmuramoyl-(N-acetylglucosamine)- (rxn03406_c0), EC 6.3.1.2
   Undecaprenyl-diphospho-N-acetylmuramoyl-(N-acetylglucosamine)-L-alanyl-D-glutamyl-L-lysyl-D-alanyl-D-alanine + ATP + NH3 → Undecaprenyl-diphospho-N-acetylmuramoyl-(N-acetylglucosamine)-L-alanyl-D-glutaminyl-L-lysyl-D-alanyl-D-alanine + ADP + Phosphate + H+  (cytosol)
   Genes: WP_087223373.1

121. guanylate kinase (GMP:dATP) (rxn09562_c0)
   H+ + dATP + GMP ⇌ GDP + dADP  (cytosol)
   Genes: WP_087220688.1

122. Isomaltose 6-alpha-D-glucanohydrolase (rxn01259_c0), EC 3.2.1.10
   Brachiose + H2O → 2 D-Glucose  (cytosol)
   Genes: WP_087219142.1

123. RNA transcription (rxn13784_c0)
   → RNA transcription  (cytosol)
   Genes: (WP_087222029.1 or WP_087222031.1) and WP_087224363.1 and WP_087223052.1 and WP_087222981.1 and WP_087222633.1 and (WP_087222029.1 or WP_087222031.1) and WP_087223018.1

124. isotetradecanoyl-UDP-glucosyltransferase (monoglucosyl) (rxn10285_c0)
   1,2-Diisotetradecanoyl-sn-glycerol + UDP-glucose ⇌ Monoglucosyl-1,2 diisotetradecanoylglycerol + UDP  (cytosol)
   Genes: WP_087221670.1

125. isotetradecanoyl-UDP-glucosyltransferase (diglucosyl) (rxn10276_c0)
   UDP-glucose + Monoglucosyl-1,2 diisotetradecanoylglycerol ⇌ Diglucosyl-1,2 diisotetradecanoylglycerol + UDP  (cytosol)
   Genes: WP_087221670.1

126. murein D,D-carboxypeptidase (murein5p4p) (periplasm) (rxn08893_c0), EC 3.4.16.4
   two linked disacharide pentapeptide and tetrapeptide murein units (uncrosslinked, middle of chain) + H2O ⇌ D-Alanine + two linked disacharide tetrapeptide murein units (uncrosslinked, middle of chain)  (cytosol)
   Genes: WP_087220900.1 or WP_242970247.1 or WP_242970243.1 or WP_162610622.1 or WP_087220649.1 or WP_087221972.1 or WP_162610527.1

127. murein D,D-carboxypeptidase (murein5px4p) (periplasm) (rxn08890_c0), EC 3.4.16.4
   two disacharide linked murein units, pentapeptide crosslinked tetrapeptide (A2pm->D-ala) (middle of chain) + H2O ⇌ D-Alanine + two disacharide linked murein units, tetrapeptide corsslinked tetrapeptide (A2pm->D-ala) (middle of chain)  (cytosol)
   Genes: WP_087220900.1 or WP_242970247.1 or WP_242970243.1 or WP_162610622.1 or WP_087220649.1 or WP_087221972.1 or WP_162610527.1

128. D-alanine-poly(phosphoribitol) ligase (rxn10191_c0), EC 6.1.1.13
   45 ATP + 45 D-Alanine + Prenol-45n teichoic acid → 45 PPi + 45 AMP + 90 H+ + Prenol-45n teichoic acid-alanine substituted  (cytosol)

129. stearoyl-lipoteichoic acid synthesis (n=24), unlinked, D-alanine substituted (rxn10318_c0)
   24 ATP + 24 D-Alanine + Stearoyllipoteichoic acid (n=24), linked, unsubstituted → 24 PPi + 24 AMP + 48 H+ + Stearoyllipoteichoic acid (n=24), linked, D-alanine substituted  (cytosol)

130. murein D,D-endopeptidase (murein4px4p) (periplasm) (rxn08895_c0)
   two disacharide linked murein units, tetrapeptide corsslinked tetrapeptide (A2pm->D-ala) (middle of chain) + H2O ⇌ two linked disacharide tetrapeptide murein units (uncrosslinked, middle of chain)  (cytosol)
   Genes: WP_087220900.1 or WP_242970247.1 or WP_242970243.1 or WP_162610622.1 or WP_087220649.1 or WP_087221972.1 or WP_162610527.1

131. 3-hydroxyacyl-[acyl-carrier-protein] dehydratase (n-C18:1) (rxn07980_c0), EC 4.2.1.61
   (R)-3-hydroxy-cis-vacc-11-enoyl-[acyl-carrier protein] ⇌ trans-3-cis-11-vacceoyl-[acyl-carrier protein] + H2O  (cytosol)
   Genes: WP_087218639.1

132. CDP-diacylglycerol synthetase (n-C12:0) (rxn08306_c0), EC 2.7.7.41
   1,2-didodecanoyl-sn-glycerol 3-phosphate + CTP → CDP-1,2-didodecanoylglycerol + PPi + H+  (cytosol)
   Genes: WP_087222970.1

133. 7-methyl-3-oxo-octanoyl-ACP:NADP+ oxidoreductase (rxn05389_c0), EC 1.1.1.0
   7-methyl-3-oxo-octanoyl-ACP + NADPH + H+ ⇌ NADP + 7-methyl-3-hydroxy-octanoyl-ACP  (cytosol)
   Genes: WP_087220915.1

134. 7-methyl-3-hydroxy-octanoyl-ACP hydro-lyase (rxn05390_c0), EC 4.2.1.0
   7-methyl-3-hydroxy-octanoyl-ACP ⇌ 7-methyl-trans-oct-2-enoyl-ACP + H2O  (cytosol)
   Genes: WP_087218639.1

135. aldehyde dehydrogenase (aminoacetaldehyde, NAD) (rxn05735_c0)
   Aminoacetaldehyde + H2O + NAD → NADH + Glycine + 2 H+  (cytosol)
   Genes: WP_087224061.1 or WP_087221934.1

136. aminopeptidase (rxn12643_c0), EC 3.4.13.18
   Ala-Leu + H2O → L-Alanine + L-Leucine  (cytosol)
   Genes: WP_087222623.1 or WP_087222522.1 or WP_087222522.1

137. FACOAL170(anteiso) (rxn05251_c0), EC 6.2.1.3
   fa12 + ATP + CoA → fa12coa + PPi + AMP  (cytosol)
   Genes: WP_162610551.1 or WP_087219174.1

138. Protein biosynthesis (rxn13782_c0)
   → Protein biosynthesis  (cytosol)
   Genes: (WP_087225287.1 and WP_087225562.1 and WP_275532197.1 and WP_087225798.1 and WP_087224069.1 and WP_087222023.1 and WP_087222585.1 and WP_087220468.1 and WP_087222615.1 and WP_087222611.1 and WP_087225204.1 and WP_004222305.1 and WP_022461653.1 and WP_087219469.1 and WP_087224004.1 and WP_087222627.1 and WP_087224473.1 and (WP_087225353.1 or WP_087223369.1) and WP_087222595.1 and WP_087222835.1 and WP_087219467.1 and WP_087222587.1 and WP_087222577.1 and WP_087223365.1 and WP_087224475.1 and WP_087222579.1 and WP_087222541.1 and WP_087220655.1 and WP_087225236.1 and WP_087222601.1 and WP_087223363.1 and WP_087224361.1 and WP_087225792.1 and WP_087218330.1 and WP_087222583.1 and WP_087223367.1 and WP_087222605.1 and WP_087221976.1 and WP_087222617.1 and WP_087226634.1 and WP_087222581.1 and WP_087220186.1 and WP_140398263.1 and WP_087220652.1 and WP_087222593.1 and WP_087219399.1 and WP_162610529.1 and WP_087222599.1 and WP_087222867.1 and WP_087225571.1 and WP_087222609.1 and WP_087224820.1 and WP_087222607.1 and WP_087225804.1 and WP_003497809.1 and WP_207652125.1 and WP_087220091.1 and WP_087223036.1 and WP_087222613.1 and WP_087222635.1 and WP_087222631.1 and WP_087218654.1 and WP_087222371.1 and WP_087220546.1 and WP_087221128.1 and WP_087220723.1 and WP_087222629.1 and WP_087222590.1 and WP_087224391.1 and WP_087222597.1 and WP_087220474.1 and WP_087222603.1) or WP_087222025.1 or WP_140398197.1 or WP_087225574.1

139. 14-methyl-3-oxo-pentadecanoyl-ACP:NADP+ oxidoreductase (rxn05430_c0), EC 1.1.1.0
   14-methyl-3-oxo-pentadecanoyl-ACP + NADPH + H+ ⇌ 14-methyl-3-hydroxy-pentadecanoyl-ACP + NADP  (cytosol)
   Genes: WP_087220915.1

140. stearoyl-UDP-glucosyltransferase (monoglucosyl) (rxn10282_c0)
   1,2-Diacyl-sn-glycerol dioctadecanoyl + UDP-glucose ⇌ Monoglucosyl-1,2 distearoylglycerol + UDP  (cytosol)
   Genes: WP_087221670.1

141. stearoyl-UDP-glucosyltransferase (diglucosyl) (rxn10273_c0)
   UDP-glucose + Monoglucosyl-1,2 distearoylglycerol ⇌ Diglucosyl-1,2 distearoylglycerol + UDP  (cytosol)
   Genes: WP_087221670.1

142. stearoyl-lipoteichoic acid synthesis (n=24), linked, unsubstituted (rxn10291_c0), EC 2.7.8.12
   24 CDPglycerol + Diglucosyl-1,2 distearoylglycerol → 24 CMP + 24 H+ + Stearoyllipoteichoic acid (n=24), linked, unsubstituted  (cytosol)

143. stearoyl-lipoteichoic acid synthesis (n=24), linked, N-acetylglucosamine substituted (rxn10309_c0), EC 2.7.8.-
   24 UDP-N-acetylglucosamine + Stearoyllipoteichoic acid (n=24), linked, unsubstituted → 24 UDP + Stearoyllipoteichoic acid (n=24), linked, N-acetyl-D-glucosamine  (cytosol)

144. stearoyl-lipoteichoic acid synthesis (n=24), linked, glucose substituted (rxn10300_c0), EC 2.4.1.52
   24 UDP-glucose + Stearoyllipoteichoic acid (n=24), linked, unsubstituted → 24 UDP + Stearoyllipoteichoic acid (n=24), linked, glucose substituted  (cytosol)

145. polyphosphate kinase (rxn09176_c0), EC 2.7.4.1
   ATP + Phosphate ⇌ ADP + PPi  (cytosol)
   Genes: WP_087223004.1

146. dTDP-6-deoxy-L-mannose:NADP+ 4-oxidoreductase (rxn03269_c0), EC 1.1.1.133
   GDP-L-rhamnose + NADP ⇌ GDP-4-oxo-L-rhamnose + NADPH + H+  (cytosol)
   Genes: WP_087220839.1

147. 6-methyl-3-oxo-octanoyl-ACP:NADP+ oxidoreductase (rxn05364_c0), EC 1.1.1.0
   6-methyl-3-oxo-octanoyl-ACP + NADPH + H+ ⇌ NADP + 6-methyl-3-hydroxy-octanoyl-ACP  (cytosol)
   Genes: WP_087220915.1

148. 6-methyl-3-hydroxy-octanoyl-ACP hydro-lyase (rxn05365_c0), EC 4.2.1.0
   6-methyl-3-hydroxy-octanoyl-ACP ⇌ 6-methyl-trans-oct-2-enoyl-ACP + H2O  (cytosol)
   Genes: WP_087218639.1

149. aldehyde dehydrogenase (glyoxylate, NAD) (rxn05734_c0)
   Glyoxalate + H2O + NAD ⇌ Oxalate + NADH + 2 H+  (cytosol)
   Genes: WP_087224061.1 or WP_087221934.1

150. CDP-diacylglycerol synthetase (n-C16:1) (rxn08310_c0), EC 2.7.7.41
   1,2-dihexadec-9-enoyl-sn-glycerol 3-phosphate + CTP → CDP-1,2-dihexadec-9-enoylglycerol + PPi + H+  (cytosol)
   Genes: WP_087222970.1

151. anteisopentadecanoyl-phosphatidate cytidylyltransferase (rxn10224_c0), EC 2.7.7.41
   1,2-dianteisopentadecanoyl-sn-glycerol 3-phosphate + CTP → PPi + H+ + CDP-1,2-dianteisopentadecanoylglycerol  (cytosol)
   Genes: WP_087222970.1

152. N-Acetyl-D-glucosamine(anhydrous)N-Acetylmuramyl-tripeptide amidase (rxn08073_c0)
   N-Acetyl-D-glucosamine(anhydrous)N-Acetylmuramyl-tripeptide + H2O ⇌ L-alanine-D-glutamate-meso-2,6-diaminoheptanedioate + N-Acetyl-D-glucosamine(anhydrous)N-Acetylmuramic acid  (cytosol)
   Genes: WP_087219994.1 or WP_242970299.1 or WP_087219741.1 or WP_087222037.1 or WP_242970230.1

153. anhydrous-N-Acetylmuramyl-tripeptide amidase (rxn08123_c0)
   1,6-anhydrous-N-Acetylmuramyl-tripeptide + H2O ⇌ 1,6-anhydrous-N-Acetylmuramate + L-alanine-D-glutamate-meso-2,6-diaminoheptanedioate  (cytosol)
   Genes: WP_087219994.1 or WP_242970299.1 or WP_087219741.1 or WP_087222037.1 or WP_242970230.1

154. anhydrous-N-Acetylmuramyl-tetrapeptide amidase (rxn08124_c0)
   1,6-anhydrous-N-Acetylmuramyl-tetrapeptide + H2O ⇌ L-alanine-D-glutamate-meso-2,6-diaminoheptanedioate-D-alanine + 1,6-anhydrous-N-Acetylmuramate  (cytosol)
   Genes: WP_087219994.1 or WP_242970299.1 or WP_087219741.1 or WP_087222037.1 or WP_242970230.1

155. N-Acetyl-D-glucosamine(anhydrous)N-Acetylmuramyl-tetrapeptide amidase (rxn08076_c0)
   N-Acetyl-D-glucosamine(anhydrous)N-Acetylmuramyl-tetrapeptide + H2O ⇌ L-alanine-D-glutamate-meso-2,6-diaminoheptanedioate-D-alanine + N-Acetyl-D-glucosamine(anhydrous)N-Acetylmuramic acid  (cytosol)
   Genes: WP_087219994.1 or WP_242970299.1 or WP_087219741.1 or WP_087222037.1 or WP_242970230.1

156. 12-methyl-3-oxo-tetra-decanoyl-ACP:NADP+ oxidoreductase (rxn05376_c0), EC 1.1.1.0
   12-methyl-3-oxo-tetra-decanoyl-ACP + NADPH + H+ ⇌ NADP + 12-methyl-3-hydroxy-tetra-decanoyl-ACP  (cytosol)
   Genes: WP_087220915.1

157. 12-methyl-3-hydroxy-tetra-decanoyl-ACP hydro-lyase (rxn05377_c0), EC 4.2.1.0
   12-methyl-3-hydroxy-tetra-decanoyl-ACP ⇌ 12-methyl-trans-tetra-dec-2-enoyl-ACP + H2O  (cytosol)
   Genes: WP_087218639.1

158. Lysophospholipase L2 (2-acylglycerophosphoglycerol, n-C14:1) (rxn08847_c0), EC 3.1.1.5
   2-Acyl-sn-glycero-3-phosphoglycerol tetradec-7-enoyl + H2O → H+ + Glycerophosphoglycerol + tetradecenoate  (cytosol)
   Genes: WP_087222723.1

159. 14-methyl-3-oxo-hexa-decanoyl-ACP:NADP+ oxidoreductase (rxn05380_c0), EC 1.1.1.0
   14-methyl-3-oxo-hexa-decanoyl-ACP + NADPH + H+ ⇌ 14-methyl-3-hydroxy-hexa-decanoyl-ACP + NADP  (cytosol)
   Genes: WP_087220915.1

160. NADH:hydrogen-peroxide oxidoreductase (rxn00066_c0), EC 1.11.1.1
   NADH + H2O2 + H+ → 2 H2O + NAD  (cytosol)
   Genes: WP_087224176.1 or WP_087224174.1

161. 1-Deoxy-D-xylulose kinase (rxn08380_c0), EC 2.7.1.-
   1-Deoxy-D-xylulose + ATP → ADP + H+ + 1-deoxy-D-xylulose5-phosphate  (cytosol)
   Genes: WP_087218216.1 or WP_087222679.1

162. Maltodextrin glucosidase (dextrin) (rxn09989_c0)
   Dextrin + 5 H2O → 6 D-Glucose  (cytosol)
   Genes: WP_087219142.1

163. 3-Phospho-D-glyceroyl phosphate phosphohydrolase (rxn01103_c0), EC 3.6.1.7
   H2O + 1,3-Bisphospho-D-glycerate → Phosphate + H+ + 3-Phosphoglycerate  (cytosol)
   Genes: WP_087225524.1

164. 11-methyl-3-oxo-dodecanoyl-ACP:NADP+ oxidoreductase (rxn05397_c0), EC 1.1.1.0
   11-methyl-3-oxo-dodecanoyl-ACP + NADPH + H+ ⇌ 11-methyl-3-hydroxy-dodecanoyl-ACP + NADP  (cytosol)
   Genes: WP_087220915.1

165. 15-methyl-3-oxo-hexa-decanoyl-ACP:NADP+ oxidoreductase (rxn05405_c0), EC 1.1.1.0
   15-methyl-3-oxo-hexa-decanoyl-ACP + NADPH + H+ ⇌ 15-methyl-3-hydroxy-hexa-decanoyl-ACP + NADP  (cytosol)
   Genes: WP_087220915.1

166. ATP:D-fructose 6-phosphotransferase (rxn00547_c0), EC 2.7.1.1, 2.7.1.4
   D-Fructose + ATP → ADP + H+ + D-fructose-6-phosphate  (cytosol)
   Genes: WP_087223427.1

167. D-glucose-6-phosphate aldose-ketose-isomerase (rxn00558_c0), EC 5.3.1.9
   D-glucose-6-phosphate ⇌ D-fructose-6-phosphate  (cytosol)
   Genes: WP_087222255.1

168. Arbutin 6-phosphate glucohydrolase (rxn08025_c0), EC 3.2.1.86
   H2O + Arbutin-6P ⇌ D-glucose-6-phosphate + Quinol  (cytosol)
   Genes: WP_087218135.1

169. isoheptadecanoyl-UDP-glucosyltransferase (monoglucosyl) (rxn10283_c0)
   1,2-Diisoheptadecanoyl-sn-glycerol + UDP-glucose ⇌ Monoglucosyl-1,2 diisoheptadecanoylglycerol + UDP  (cytosol)
   Genes: WP_087221670.1

170. isoheptadecanoyl-UDP-glucosyltransferase (diglucosyl) (rxn10274_c0)
   UDP-glucose + Monoglucosyl-1,2 diisoheptadecanoylglycerol ⇌ Diglucosyl-1,2 diisoheptadecanoylglycerol + UDP  (cytosol)
   Genes: WP_087221670.1

171. 1-octadec-7-enoyl-sn-glycerol 3-phosphate O-acyltransferase (n-C18:1) (rxn08089_c0), EC 2.3.1.51
   Octadecenoyl-ACP + H+ + 1-octadec-11-enoyl-sn-glycerol 3-phosphate → 1,2-dioctadec-11-enoyl-sn-glycerol 3-phosphate + ACP  (cytosol)
   Genes: WP_087224310.1 or WP_087222000.1

172. CDP-diacylglycerol synthetase (n-C18:1) (rxn08312_c0), EC 2.7.7.41
   CTP + 1,2-dioctadec-11-enoyl-sn-glycerol 3-phosphate → PPi + H+ + CDP-1,2-dioctadec-11-enoylglycerol  (cytosol)
   Genes: WP_087222970.1

173. 6-phospho-beta-glucosidase (rxn09992_c0)
   H2O + Salicin-6P → D-glucose-6-phosphate + Saligenin  (cytosol)
   Genes: WP_087218135.1

174. anteisoheptadecanoyl-phosphatidate cytidylyltransferase (rxn10221_c0), EC 2.7.7.41
   1,2-dianteisoheptadecanoyl-sn-glycerol 3-phosphate + CTP → CDP-1,2-dianteisoheptadecanoylglycerol + PPi + H+  (cytosol)
   Genes: WP_087222970.1

175. 3-hydroxyacyl-[acyl-carrier-protein] dehydratase (n-C18:0) (rxn07979_c0), EC 4.2.1.61
   R-3-Hydroxyoctadecanoyl-acyl-carrierprotein- ⇌ trans-octadec-2-enoyl-[acyl-carrier protein] + H2O  (cytosol)
   Genes: WP_087218639.1

176. 3-Oxooctodecanoyl-ACP:malonyl-[acyl-carrier-protein] C-acyltransferase (decarboxylating) (rxn05460_c0), EC 2.3.1.0
   hexadecanoyl-acp + Malonyl-acyl-carrierprotein- → CO2 + ACP + 3-Oxooctodecanoyl-ACP  (cytosol)
   Genes: WP_087218633.1

177. 3-Hydroxyoctodecanoyl-ACP:NADP+ oxidoreductase (rxn05461_c0), EC 1.1.1.0
   3-Oxooctodecanoyl-ACP + NADPH + H+ ⇌ 3-Hydroxyoctodecanoyl-ACP + NADP  (cytosol)
   Genes: WP_087220915.1 or WP_087218630.1

178. trans-Octodec-2-enoyl-ACP hydro-lyase (rxn05462_c0), EC 4.2.1.0
   3-Hydroxyoctodecanoyl-ACP ⇌ trans-Octodec-2-enoyl-ACP + H2O  (cytosol)
   Genes: WP_087218639.1

179. L-Lactate dehydrogenase (menaquinone) (rxn08793_c0), EC 1.1.2.3
   Menaquinone 8 + L-Lactate → Menaquinol 8 + Pyruvate  (cytosol)
   Genes: WP_087221164.1

180. 9-methyl-3-oxo-decanoyl-ACP:NADP+ oxidoreductase (rxn05393_c0), EC 1.1.1.0
   9-methyl-3-oxo-decanoyl-ACP + NADPH + H+ ⇌ 9-methyl-3-hydroxy-decanoyl-ACP + NADP  (cytosol)
   Genes: WP_087220915.1

181. 9-methyl-3-hydroxy-decanoyl-ACP hydro-lyase (rxn05394_c0), EC 4.2.1.0
   9-methyl-3-hydroxy-decanoyl-ACP ⇌ 9-methyl-trans-dec-2-enoyl-ACP + H2O  (cytosol)
   Genes: WP_087218639.1

182. Lysophospholipase L2 (2-acylglycerophosphoethanolamine, n-C14:1) (rxn08840_c0), EC 3.1.1.5
   2-Acyl-sn-glycero-3-phosphoethanolamine tetradec-7-enoyl + H2O → H+ + Glycerophosphoethanolamine + tetradecenoate  (cytosol)
   Genes: WP_087222723.1

183. FACOAL140(ISO) (rxn05247_c0), EC 6.2.1.3
   fa1 + ATP + CoA → fa1coa + PPi + AMP  (cytosol)
   Genes: WP_162610551.1 or WP_087219174.1

184. CDP-diacylglycerol synthetase (n-C16:0) (rxn08309_c0), EC 2.7.7.41
   1,2-dihexadecanoyl-sn-glycerol 3-phosphate + CTP → PPi + H+ + CDP-1,2-dihexadecanoylglycerol  (cytosol)
   Genes: WP_087222970.1

185. PPTT (rxn03892_c0), EC 2.5.1.-, 2.5.1.33
   Isopentenyldiphosphate + pendp → PPi + H+ + all-trans-Hexaprenyl diphosphate  (cytosol)
   Genes: WP_087220578.1

186. trans-hexaprenyltranstransferase (rxn03891_c0), EC 2.5.1.-, 2.5.1.30
   Isopentenyldiphosphate + all-trans-Hexaprenyl diphosphate → all-trans-Heptaprenyl diphosphate + PPi + H+  (cytosol)
   Genes: WP_087220578.1

187. rxn12008 (rxn12008_c0), EC 2.5.1.-
   Isopentenyldiphosphate + all-trans-Heptaprenyl diphosphate → Farnesylfarnesylgeraniol + PPi + H+  (cytosol)

188. Glycerone phosphate phosphohydrolase (alkaline optimum) (rxn00743_c0), EC 3.1.3.1, 3.1.3.2
   H2O + Glycerone-phosphate → Phosphate + Glycerone  (cytosol)
   Genes: WP_087224246.1

189. FACOAL170(ISO) (rxn05252_c0), EC 6.2.1.3
   fa11 + ATP + CoA → fa11coa + PPi + AMP  (cytosol)
   Genes: WP_162610551.1 or WP_087219174.1

190. Lysophospholipase L1 (2-acylglycerophosphoethanolamine, n-C18:0) (periplasm) (rxn08808_c0), EC 3.1.1.5
   H2O + H+ + L-2-Lysophosphatidylethanolamine → Glycerophosphoethanolamine + ocdca  (cytosol)
   Genes: WP_087222723.1

191. isohexadecanoyl-UDP-glucosyltransferase (monoglucosyl) (rxn10288_c0)
   1,2-Diisohexadecanoyl-sn-glycerol + UDP-glucose ⇌ UDP + Monoglucosyl-1,2 diisohexadecanoylglycerol  (cytosol)
   Genes: WP_087221670.1

192. isohexadecanoyl-UDP-glucosyltransferase (diglucosyl) (rxn10279_c0)
   Monoglucosyl-1,2 diisohexadecanoylglycerol + UDP-glucose ⇌ Diglucosyl-1,2 diisohexadecanoylglycerol + UDP  (cytosol)
   Genes: WP_087221670.1

193. palmitoyl-UDP-glucosyltransferase (monoglucosyl) (rxn10280_c0)
   1,2-Diacyl-sn-glycerol dihexadecanoyl + UDP-glucose ⇌ UDP + Monoglucosyl-1,2 dipalmitoylglycerol  (cytosol)
   Genes: WP_087221670.1

194. palmitoyl-UDP-glucosyltransferase (diglucosyl) (rxn10271_c0)
   Monoglucosyl-1,2 dipalmitoylglycerol + UDP-glucose ⇌ Diglucosyl-1,2 dipalmitoylglycerol + UDP  (cytosol)
   Genes: WP_087221670.1

195. FACOAL150(ISO) (rxn05249_c0), EC 6.2.1.3
   fa3 + ATP + CoA → fa3coa + PPi + AMP  (cytosol)
   Genes: WP_162610551.1 or WP_087219174.1

196. isopentadecanoyl-phosphatidate cytidylyltransferase (rxn10223_c0), EC 2.7.7.41
   1,2-diisopentadecanoyl-sn-glycerol 3-phosphate + CTP → PPi + H+ + CDP-1,2-diisopentadecanoylglycerol  (cytosol)
   Genes: WP_087222970.1

197. Lysophospholipase L2 (2-acylglycerophosphotidate, n-C14:1) (rxn08819_c0), EC 3.1.1.5
   2-tetradec-7-enoyl-sn-glycerol 3-phosphate + H2O → 2 H+ + Glycerol-3-phosphate + tetradecenoate  (cytosol)
   Genes: WP_087222723.1

198. murein D,D-endopeptidase (murein4px4px4p) (periplasm) (rxn08898_c0)
   three disacharide linked murein units (tetrapeptide crosslinked tetrapeptide (A2pm->D-ala) & tetrapeptide corsslinked tetrapeptide (A2pm->D-ala)) (middle of chain) + H2O ⇌ three disacharide linked murein units (tetrapeptide crosslinked tetrapeptide (A2pm->D-ala), one uncrosslinked tetrapaptide) (middle of chain)  (cytosol)
   Genes: WP_087220900.1 or WP_242970247.1 or WP_242970243.1 or WP_162610622.1 or WP_087220649.1 or WP_087221972.1 or WP_162610527.1

199. 6-methyl-3-oxo-heptanoyl-ACP:NADP+ oxidoreductase (rxn05414_c0), EC 1.1.1.0
   6-methyl-3-oxo-heptanoyl-ACP + NADPH + H+ ⇌ 6-methyl-3-hydroxy-heptanoyl-ACP + NADP  (cytosol)
   Genes: WP_087220915.1

200. 6-phospho-beta-D-glucosyl-(1->4)-D-glucose 6-phosphoglucohydrolase (rxn00608_c0), EC 3.2.1.86
   cellobiose 6-phoshate + H2O → D-Glucose + D-glucose-6-phosphate  (cytosol)
   Genes: WP_087218135.1

201. Undecaprenyl-diphospho-N-acetylmuramoyl-(N-acetylglucosamine)- (rxn03409_c0), EC 6.3.1.2
   ATP + NH3 + Undecaprenyl-diphospho-N-acetylmuramoyl--N-acetylglucosamine-L-ala-D-glu-meso-2-6-diaminopimeloyl-D-ala-D-ala → Undecaprenyl-diphospho-N-acetylmuramoyl-(N-acetylglucosamine)-L-alanyl-D-glutaminyl-meso-2,6-diaminopimeloyl-D-alanyl-D-alanine + ADP + Phosphate + H+  (cytosol)
   Genes: WP_087223373.1

202. isopentadecanoyl-UDP-glucosyltransferase (monoglucosyl) (rxn10286_c0)
   1,2-Diisopentadecanoyl-sn-glycerol + UDP-glucose ⇌ UDP + Monoglucosyl-1,2 diisopentadecanoylglycerol  (cytosol)
   Genes: WP_087221670.1

203. isopentadecanoyl-UDP-glucosyltransferase (diglucosyl) (rxn10277_c0)
   Monoglucosyl-1,2 diisopentadecanoylglycerol + UDP-glucose ⇌ Diglucosyl-1,2 diisopentadecanoylglycerol + UDP  (cytosol)
   Genes: WP_087221670.1

204. 3-hydroxyacyl-[acyl-carrier-protein] dehydratase (n-C14:1) (rxn07977_c0), EC 4.2.1.61
   (R)-3-hydroxy-cis-myristol-7-eoyl-[acyl-carrier protein] ⇌ trans-3-cis-7-myristoleoyl-[acyl-carrier protein] + H2O  (cytosol)
   Genes: WP_087218639.1

205. 8-methyl-3-oxo-decanoyl-ACP:NADP+ oxidoreductase (rxn05368_c0), EC 1.1.1.0
   8-methyl-3-oxo-decanoyl-ACP + NADPH + H+ ⇌ 8-methyl-3-hydroxy-decanoyl-ACP + NADP  (cytosol)
   Genes: WP_087220915.1

206. 4-methyl-3-oxo-hexanoyl-ACP:NADP+ oxidoreductase (rxn05360_c0), EC 1.1.1.0
   4-methyl-3-oxo-hexanoyl-ACP + NADPH + H+ ⇌ 4-methyl-3-hydroxy-hexanoyl-ACP + NADP  (cytosol)
   Genes: WP_087220915.1

207. myristoyl-UDP-glucosyltransferase (monoglucosyl) (rxn10281_c0)
   1,2-Diacyl-sn-glycerol ditetradecanoyl + UDP-glucose ⇌ UDP + Monoglucosyl-1,2 dimyristoylglycerol  (cytosol)
   Genes: WP_087221670.1

208. myristoyl-UDP-glucosyltransferase (diglucosyl) (rxn10272_c0)
   Monoglucosyl-1,2 dimyristoylglycerol + UDP-glucose ⇌ Diglucosyl-1,2 dimyristoylglycerol + UDP  (cytosol)
   Genes: WP_087221670.1

209. Cystathionine L-homocysteine-lyase (deaminating) (rxn00950_c0), EC 4.4.1.8
   Cystathionine + H2O → NH3 + Pyruvate + Homocysteine  (cytosol)
   Genes: WP_087220276.1 or WP_087222940.1

210. 4-amino-2-methyl-5-phosphomethylpyrimidine synthetase (rxn08131_c0)
   H2O + NAD + AIR ⇌ NADH + 2 Formate + 4 H+ + 4-Amino-5-phosphomethyl-2-methylpyrimidine  (cytosol)
   Genes: WP_087219044.1

211. Cobalt-precorrin-2 C(20)-methyltransferase (rxn04046_c0), EC 2.1.1.151
   S-Adenosyl-L-methionine + 2 H+ + Cobalt-precorrin 2 ⇌ S-Adenosyl-homocysteine + Cobalt-precorrin 3  (cytosol)
   Genes: WP_087218811.1

212. isoheptadecanoyl-phosphatidate cytidylyltransferase (rxn10220_c0), EC 2.7.7.41
   1,2-diisoheptadecanoyl-sn-glycerol 3-phosphate + CTP → PPi + H+ + CDP-1,2-diisoheptadecanoylglycerol  (cytosol)
   Genes: WP_087222970.1

213. 2-Methylpropanoyl-CoA:oxygen 2,3-oxidoreductase (rxn01923_c0), EC 1.3.99.2
   2 Isobutyryl-CoA + O2 → 2 Methacrylyl-CoA + 2 H2O  (cytosol)
   Genes: WP_162610613.1

214. 10-methyl-3-oxo-dodecanoyl-ACP:NADP+ oxidoreductase (rxn05372_c0), EC 1.1.1.0
   10-methyl-3-oxo-dodecanoyl-ACP + NADPH + H+ ⇌ 10-methyl-3-hydroxy-dodecanoyl-ACP + NADP  (cytosol)
   Genes: WP_087220915.1

215. 12-methyl-3-oxo-tridecanoyl-ACP:NADP+ oxidoreductase (rxn05426_c0), EC 1.1.1.0
   12-methyl-3-oxo-tridecanoyl-ACP + NADPH + H+ ⇌ 12-methyl-3-hydroxy-tridecanoyl-ACP + NADP  (cytosol)
   Genes: WP_087220915.1

216. polyphosphate kinase (rxn00104_c0), EC 2.7.4.1
   ATP + PPi + H+ ⇌ ADP + Triphosphate  (cytosol)
   Genes: WP_087223004.1

217. adenylate kinase (Inorganic triphosphate) (rxn10052_c0)
   AMP + Triphosphate ⇌ ADP + PPi  (cytosol)
   Genes: WP_087222621.1

218. rxn42230_c0, EC 2.5.1.17
   Reduced-Flavoproteins + 2 Cbi(II) + 2 ATP ⇌ Oxidized-Flavoproteins + 3 H+ + 2 Triphosphate + 2 Adenosyl cobinamide  (cytosol)
   Genes: WP_087222305.1

219. (S)-2-Aceto-2-hydroxybutanoate pyruvate-lyase (carboxylating) (rxn03194_c0), EC 2.2.1.6
   2-Oxobutyrate + 2-Hydroxyethyl-ThPP ⇌ TPP + 2-Aceto-2-hydroxybutanoate  (cytosol)
   Genes: (WP_087226476.1 or WP_087222915.1) and (WP_087226893.1 or WP_087222917.1 or WP_087223433.1)

220. 4-(phosphonooxy)threonine:NAD oxidoreductase (rxn11663_c0), EC 1.1.1.262
   NAD + 4-(Phosphonooxy)-threonine → 3-Amino-2-oxopropyl phosphate + NADH + CO2  (cytosol)
   Genes: WP_087223827.1

221. acetyl-CoA:corrinoid protein O-acetyltransferase (rxn12080_c0), EC 2.3.1.169
   Corrinoid + Acetyl-CoA + 2 H+ ⇌ Methylcorrinoid + CoA + CO  (cytosol)
   Genes: WP_087226582.1 or WP_087226585.1

222. rxn04132 (rxn04132_c0)
   5-Hydroxyisourate + H2O → CO2 + H+ + (R)-Allantoin  (cytosol)

223. rxn04133 (rxn04133_c0)
   H2O + 5-Hydroxyisourate → Allantoin + CO2 + H+  (cytosol)

224. RXN-13329 (rxn23589_c0)
   NH3 + Glyoxalate → H2O + Iminoglycine  (cytosol)

225. O-Succinylbenzoyl-CoA 1,4-dihydroxy-2-naphthoate-lyase (rxn02898_c0), EC 4.1.3.36
   Succinylbenzoyl-CoA → CoA + 1-4-Dihydroxy-2-naphthoate  (cytosol)

226. TECA4S (rxn10197_c0)
   30 UDP-N-acetyl-D-galactosamine + H2O + 30 UDP-glucose → 30 UDP + 30 H+ + 30 UMP + tcam  (cytosol)

227. NCAIR synthetase and NCAIR mutase (rxn05229_c0)
   ATP + H2CO3 + AIR → ADP + Phosphate + H+ + 5'-Phosphoribosyl-4-carboxy-5-aminoimidazole  (cytosol)

228. fumarate reductase (rxn08528_c0), EC 1.3.99.1
   Fumarate + 2-Demethylmenaquinol 8 → Succinate + 2-Demethylmenaquinone 8  (cytosol)

229. diacylglycerol kinase (n-C18:0) (rxn08299_c0), EC 2.7.1.107
   ATP + 1,2-Diacyl-sn-glycerol dioctadecanoyl → ADP + 1,2-dioctadecanoyl-sn-glycerol 3-phosphate  (cytosol)

230. CDP-diacylglycerol synthetase (n-C18:0) (rxn08311_c0), EC 2.7.7.41
   1,2-dioctadecanoyl-sn-glycerol 3-phosphate + CTP → CDP-1,2-dioctadecanoylglycerol + PPi + H+  (cytosol)
   Genes: WP_087222970.1

231. Phosphatidylserine syntase (n-C18:0) (rxn09210_c0), EC 2.7.8.8
   L-Serine + CDP-1,2-dioctadecanoylglycerol → CMP + 2 H+ + phosphatidylserine dioctadecanoyl  (cytosol)

232. Phosphatidylserine decarboxylase (n-C18:0) (rxn09202_c0), EC 4.1.1.65
   phosphatidylserine dioctadecanoyl + 2 H+ → CO2 + phosphatidylethanolamine dioctadecanoyl  (cytosol)

233. Adenosine 3',5'-bisphosphate 3'-phosphohydrolase (rxn00137_c0), EC 3.1.3.7
   H2O + Adenosine 3-5-bisphosphate → Phosphate + AMP  (cytosol)

234. CDP-glycerol:poly(glycerophosphate) glycerophosphotransferase (rxn10192_c0), EC 2.7.8.12
   45 CDPglycerol + N-Acetyl-beta-D-mannosaminyl-1,4-N-acetyl-D- glucosaminyldiphosphoundecaprenol → 45 CMP + 45 H+ + Prenol-45n teichoic acid  (cytosol)

235. Poly(glycerol-phosphate) alpha-glucosyltransferase (rxn10193_c0), EC 2.4.1.52
   45 UDP-glucose + Prenol-45n teichoic acid → 45 UDP + Prenol-45n teichoic acid-glucose substituted  (cytosol)

236. CYSTATHIONASE-RXN (rxn19346_c0)
   H2O + (2R)-2-azaniumyl-4-{[(2R)-2-azaniumyl-2-carboxylatoethyl]sulfanyl}butanoate → L-Cysteine + L-Homoserine  (cytosol)

237. uridine phosphorylase (rxn11285_c0)
   Phosphate + Deoxyuridine → Uracil + Ribose 1-phosphate  (cytosol)

238. 4-amino-2-methyl-5-phosphomethylpyrimidine synthetase (rxn10095_c0)
   H2O + AIR → 2 Formate + 4 H+ + 4-Amino-5-phosphomethyl-2-methylpyrimidine  (cytosol)

239. RXN-7678 (rxn30917_c0)
   Chlorophyll b + NADP → 7(1)-Hydroxychlorophyll a + NADPH + O2  (cytosol)

240. biotin-carboxyl-carrier-protein:carbon-dioxide ligase (ADP-forming) (rxn06672_c0), EC 6.3.4.14
   H2CO3 + Holo-[carboxylase] + ATP → Carboxybiotin-carboxyl-carrier protein + ADP + Phosphate + H+  (cytosol)
   Genes: WP_087224691.1 and WP_087218636.1 and (WP_087224691.1 or WP_087225617.1) and WP_087218642.1

241. Acetyl-CoA:carbon-dioxide ligase (ADP-forming) (rxn06673_c0), EC 6.4.1.2
   Acetyl-CoA + Carboxybiotin-carboxyl-carrier protein → Malonyl-CoA + Holo-[carboxylase]  (cytosol)
   Genes: WP_087220629.1 and (WP_087218645.1 or WP_087220629.1)